Path2Models BMID000000140373: Alanine, aspartate and glutamate metabolism
Organism: Thermoplasma acidophilum (strain ATCC 25905 / DSM 1728 / JCM 9062 / NBRC 15155 / AMRC-C165)
23 reactions and 19 genes.
The model assigns no subsystems; reactions are grouped by the KEGG pathway of their KEGG reaction, so a group may be only a fragment of its pathway. Arrows are two-way because the pipeline did not curate directions.

1. 5-phosphoribosylamine:diphosphate phospho-alpha-D-ribosyltransferase (glutamate-amidating), EC 2.4.2.14
   H2O + L-glutamine zwitterion + 5-phosphoribosyl diphosphate <-> diphosphate(3-) + 5-phosphonato-D-ribosylaminium(1-) + L-glutamate  (intracellular)
   Genes: Ta1242

2. hydrogen-carbonate:L-glutamine amido-ligase (ADP-forming, carbamate-phosphorylating), EC 6.3.5.5
   H2O + 2 ATP + L-glutamine zwitterion + bicarbonate <-> 2 H(+) + carbamoyl phosphate(2-) + 2 ADP + L-glutamate + phosphate  (intracellular)
   Genes: Ta0791 or Ta0792m

3. carbamoyl-phosphate:L-aspartate carbamoyltransferase, EC 2.1.3.2
   H(+) + N-carbamoyl-L-aspartate(2-) + phosphate <-> carbamoyl phosphate(2-) + L-aspartate(1-)  (intracellular)
   Genes: Ta0574 or Ta0575

4. IMP:L-aspartate ligase (GDP-forming), EC 6.3.4.4
   H(+) + IMP(2-) + L-aspartate(1-) + GTP <-> 2 H(+) + GDP(2-) + N(6)-(1,2-dicarboxylatoethyl)-AMP(4-) + phosphate  (intracellular)
   Genes: Ta1367m

5. N6-(1,2-dicarboxyethyl)AMP AMP-lyase (fumarate-forming), EC 4.3.2.2
   AMP + fumarate(2-) <-> N(6)-(1,2-dicarboxylatoethyl)-AMP(4-)  (intracellular)
   Genes: Ta0523

6. L-aspartate:L-glutamine amido-ligase (AMP-forming), EC 6.3.5.4
   H2O + ATP + L-glutamine zwitterion + L-aspartate(1-) <-> H(+) + diphosphate(3-) + AMP + L-asparagine zwitterion + L-glutamate  (intracellular)
   Genes: Ta0315 or Ta0338 or Ta0414

7. L-Asparagine amidohydrolase, EC 3.5.1.1, 3.5.1.38, 3.5.5.4
   NH4(+) + L-aspartate(1-) <-> L-asparagine zwitterion + H2O  (intracellular)
   Genes: Ta0338 or Ta0315

8. L-aspartate:ammonia ligase (AMP-forming), EC 6.3.1.1, 6.3.5.4
   H(+) + diphosphate(3-) + AMP + L-asparagine zwitterion <-> NH4(+) + ATP + L-aspartate(1-)  (intracellular)
   Genes: Ta0315 or Ta0338

9. L-Aspartate:2-oxoglutarate aminotransferase, EC 2.6.1.1
   oxaloacetate + L-glutamate <-> 2-oxoglutarate + L-aspartate(1-)  (intracellular)
   Genes: Ta0529m

10. L-Glutamate:NADP+ oxidoreductase (transaminating), EC 1.4.1.13
   H(+) + 2-oxoglutarate + L-glutamine zwitterion + NADPH <-> NADP(+) + 2 L-glutamate  (intracellular)
   Genes: Ta0414 or Ta0529m or Ta0635 or Ta0776 or Ta0315

11. L-glutamate:NAD+ oxidoreductase (transaminating), EC 1.4.1.14
   H(+) + NADH(2-) + 2-oxoglutarate + L-glutamine zwitterion <-> NAD(+) + 2 L-glutamate  (intracellular)
   Genes: Ta0414 or Ta0529m or Ta0635 or Ta0776 or Ta0315

12. L-glutamate:NAD+ oxidoreductase (deaminating), EC 1.4.1.2, 1.4.1.3, 1.4.1.4
   H2O + NAD(+) + L-glutamate <-> H(+) + NADH(2-) + NH4(+) + 2-oxoglutarate  (intracellular)
   Genes: Ta0635 or Ta0776 or Ta0414 or Ta0529m

13. L-Glutamate:NADP+ oxidoreductase (deaminating), EC 1.4.1.13, 1.4.1.2, 1.4.1.3, 1.4.1.4
   H2O + NADP(+) + L-glutamate <-> H(+) + NH4(+) + 2-oxoglutarate + NADPH  (intracellular)
   Genes: Ta0635 or Ta0776 or Ta0414 or Ta0529m

14. 4-aminobutanoate:2-oxoglutarate aminotransferase, EC 2.6.1.19
   4-oxobutanoate + L-glutamate <-> 4-aminobutanoate + 2-oxoglutarate  (intracellular)
   Genes: Ta0068

15. 4-aminobutyrate transaminase (pyruvate dependent), EC 2.6.1.-, 2.6.1.96
   4-oxobutanoate + L-alanine zwitterion <-> 4-aminobutanoate + pyruvate  (intracellular)
   Genes: Ta0068

16. L-Alanine:2-oxoglutarate aminotransferase, EC 2.6.1.2
   pyruvate + L-glutamate <-> 2-oxoglutarate + L-alanine zwitterion  (intracellular)
   Genes: Ta0529m

17. L-Glutamate:ammonia ligase (ADP-forming), EC 6.3.1.2
   H(+) + L-glutamine zwitterion + ADP + phosphate <-> NH4(+) + ATP + L-glutamate  (intracellular)
   Genes: Ta1498

18. (S)-1-pyrroline-5-carboxylate:NAD+ oxidoreductase, EC 1.5.1.-, 1.5.1.12
   2 H2O + (S)-1-pyrroline-5-carboxylate + NAD(+) <-> H(+) + NADH(2-) + L-glutamate  (intracellular)
   Genes: Ta0603

19. (S)-1-pyrroline-5-carboxylate:NADP+ oxidoreductase, EC 1.5.1.12
   2 H2O + (S)-1-pyrroline-5-carboxylate + NADP(+) <-> H(+) + NADPH + L-glutamate  (intracellular)
   Genes: Ta0603

20. L-Glutamine amidohydrolase, EC 1.4.1.13, 1.4.7.1, 3.5.1.2, 3.5.1.38, 4.3.3.6, 6.3.5.4, 6.3.5.5
   H2O + L-glutamine zwitterion <-> NH4(+) + L-glutamate  (intracellular)
   Genes: Ta1498

21. Carbon-dioxide:ammonia ligase (ADP-forming,carbamate-phosphorylating), EC 6.3.4.16
   3 H(+) + carbamoyl phosphate(2-) + 2 ADP + phosphate <-> CO(2) + NH4(+) + H2O + 2 ATP  (intracellular)
   Genes: Ta1350m

22. L-Citrulline:L-aspartate ligase (AMP-forming), EC 6.3.4.5
   H(+) + diphosphate(3-) + AMP + (N(omega)-L-arginino)succinate(1-) <-> L-citrulline zwitterion + ATP + L-aspartate(1-)  (intracellular)
   Genes: Ta0650

23. 2-(Nomega-L-arginino)succinate arginine-lyase (fumarate-forming), EC 4.3.2.1
   L-argininium(1+) + fumarate(2-) <-> (N(omega)-L-arginino)succinate(1-)  (intracellular)
   Genes: Ta0649

Genes: Ta1242, Ta0523, Ta1367m, Ta0791, Ta0792m, Ta0574, Ta0575, Ta0315, Ta0338, Ta0414, Ta0529m, Ta0650, Ta0649, Ta0635, Ta0776, Ta0068, Ta1498, Ta0603, Ta1350m